# Propanoate metabolism - Methanosarcina sp. Kolksee
KEGG pathway mek00640
Organism: Methanosarcina sp. Kolksee (Prokaryotes > Archaea > Methanobacteriota > Methanosarcina)
Genes are placed on KEGG's reference pathway by orthology. The organism may not use every step.
Class: Metabolism > Carbohydrate metabolism

## Reactions
- (Z)-But-2-ene-1,2,3-tricarboxylate <=> (2S,3R)-3-Hydroxybutane-1,2,3-tricarboxylate. (2S,3R)-3-Hydroxybutane-1,2,3-tricarboxylate <=> (Z)-But-2-ene-1,2,3-tricarboxylate + H2O (R04425, EC 4.2.1.99). Catalysed by aconitate hydratase A / 2-methylisocitrate dehydratase: MSKOL_0296.
- Propanoyl-CoA <=> Propionyladenylate. Propionyladenylate + CoA <=> AMP + Propanoyl-CoA (R00926, EC 6.2.1.1). Catalysed by acetyl-CoA synthetase: MSKOL_1229.
- Propionyladenylate <=> Propanoate. ATP + Propanoate <=> Diphosphate + Propionyladenylate (R01354, EC 6.2.1.1). Catalysed by acetyl-CoA synthetase: MSKOL_1229.
- Propanoate <=> Propanoyl-CoA. ATP + Propanoate + CoA <=> ADP + Orthophosphate + Propanoyl-CoA (R00920, EC 6.2.1.13). Catalysed by acetate---CoA ligase (ADP-forming) subunit alpha: MSKOL_2383; acetate---CoA ligase (ADP-forming) subunit beta: MSKOL_2632.
- Propanoyl-CoA => 2-Oxobutanoate. 2 Oxidized ferredoxin + 2-Oxobutanoate + CoA <=> 2 Reduced ferredoxin + Propanoyl-CoA + CO2 + 2 H+ (R01199, EC 1.2.7.1). Catalysed by pyruvate ferredoxin oxidoreductase alpha subunit: MSKOL_0078; pyruvate ferredoxin oxidoreductase beta subunit: MSKOL_0079, MSKOL_2094; pyruvate ferredoxin oxidoreductase gamma subunit: MSKOL_0076.
- Propanoyl phosphate <=> Propanoyl-CoA. Propanoyl-CoA + Orthophosphate <=> Propanoyl phosphate + CoA (R00921, EC 2.3.1.8). Catalysed by phosphate acetyltransferase: MSKOL_2630.
- Propanoate <=> Propanoyl phosphate. ATP + Propanoate <=> ADP + Propanoyl phosphate (R01353, EC 2.7.2.1). Catalysed by acetate kinase: MSKOL_2631.
- beta-Alanine <=> 3-Oxopropanoate. beta-Alanine + 2-Oxoglutarate <=> 3-Oxopropanoate + L-Glutamate (R00908, EC 2.6.1.19). Catalysed by 4-aminobutyrate aminotransferase: MSKOL_1715.
